Ascorbate and aldarate metabolism in Escherichia coli chi7122
Subsystem of AGORA2 Escherichia coli chi7122, a genome-scale metabolic model of Escherichia coli chi7122, version 2.01. It holds 8 reactions and 11 genes.

1. 2-Dehydro-3-deoxy-L-arabinonate hydro-lyase, EC 4.2.1.43
   2-Dehydro-3-deoxy-L-pentonate → 2,5-Dioxopentanoate + H2O  (cytosol)
   Genes: WP_000048190.1 or BN16_RS11715
   MetaNetX MNXR7131

2. L-ascorbate 6-phosphate lactonase, EC 3.1.1.-
   L-ascorbate-6-phosphate + H2O → 3-keto-L-gulonate-6-phosphate + H+  (cytosol)
   Genes: BN16_RS01170
   MetaNetX MNXR68413

3. galactarate dehydratase, EC 4.2.1.42
   D-Galactarate → 5-Dehydro-4-deoxy-D-glucarate + H2O  (cytosol)
   Genes: (BN16_RS06285 or WP_001273761.1) or (BN16_RS03165 or WP_001226604.1)
   MetaNetX MNXR2498

4. 5-dehydro-4-deoxyglucarate aldolase, EC 4.1.2.20
   5-Dehydro-4-deoxy-D-glucarate → 2-Hydroxy-3-oxopropanoate + Pyruvate  (cytosol)
   Genes: BN16_RS06295
   MetaNetX MNXR2674

5. 2-dehydro-3-deoxyglucarate aldolase (EC 4.1.2.20)
   2-Hydroxy-3-oxopropanoate + Pyruvate ⇌ 2-Dehydro-3-deoxy-D-glucarate  (cytosol)
   Genes: BN16_RS06295
   MetaNetX MNXR6097

6. glucarate dehydratase, EC 4.2.1.40
   D-glucarate(2-) → 5-Dehydro-4-deoxy-D-glucarate + H2O  (cytosol)
   Genes: WP_000098234.1 or BN16_RS08070
   MetaNetX MNXR2675

7. D-glucarate hydro-lyase, EC 4.2.1.40
   D-glucarate(2-) → 2-Dehydro-3-deoxy-D-glucarate + H2O  (cytosol)
   Genes: BN16_RS08070 or WP_000098234.1
   MetaNetX MNXR17798

8. L-Gulono-1,4-lactone lactonohydrolase
   L-gulono-1,4-lactone + H2O ⇌ L-gulonate + H+  (cytosol)
   Genes: WP_000635545.1

Genes: WP_000048190.1, BN16_RS11715, BN16_RS06295, BN16_RS01170, BN16_RS06285, WP_001273761.1, BN16_RS03165, WP_001226604.1, WP_000098234.1, BN16_RS08070, WP_000635545.1